# Cardiolipin Biosynthesis CL(22:5(4Z,7Z,10Z,13Z,16Z)/16:0/20:3(11Z,14Z,17Z)/16:0) (SMP0233939, PW235684)

Organism: Homo sapiens
Category: Metabolite Pathway / Metabolic

## Reactions among these elements
1. Cytidine triphosphate + PA(22:5(4Z,7Z,10Z,13Z,16Z)/16:0) => Pyrophosphate + CDP-DG(22:5(4Z,7Z,10Z,13Z,16Z)/16:0); catalyst: Phosphatidate cytidylyltransferase 2 (CDS2)
2. Dihydroxyacetone phosphate + NADH => Glycerol 3-phosphate + NAD; catalyst: Glycerol-3-phosphate dehydrogenase [NAD(+)], cytoplasmic (GPD1)
3. CDP-DG(22:5(4Z,7Z,10Z,13Z,16Z)/16:0) + Glycerol 3-phosphate => PGP(22:5(4Z,7Z,10Z,13Z,16Z)/16:0) + Cytidine monophosphate; catalyst: CDP-diacylglycerol--glycerol-3-phosphate 3-phosphatidyltransferase, mitochondrial (PGS1)
4. Osbondoyl-CoA + Glycerol 3-phosphate => Coenzyme A + LysoPA(22:5(4Z,7Z,10Z,13Z,16Z)/0:0); catalyst: Glycerol-3-phosphate acyltransferase (GPAM)

## Proteins
Glycerol-3-phosphate dehydrogenase [NAD(+)], cytoplasmic (GPD1, P21695); 1-Acyl-sn-glycerol-3-phosphate acyltransferase epsilon (AGPAT5, Q9NUQ2); Phosphatidate cytidylyltransferase 2 (CDS2, O95674); CDP-diacylglycerol--glycerol-3-phosphate 3-phosphatidyltransferase, mitochondrial (PGS1, Q32NB8); Phosphatidylglycerophosphatase and protein-tyrosine phosphatase 1 (PTPMT1, Q8WUK0); Cardiolipin synthase (CRLS1, Q9UJA2); Glycerol-3-phosphate acyltransferase

## Genes in the diagram
GPAM

## Metabolites
CDP-DG(22:5(4Z,7Z,10Z,13Z,16Z)/16:0); Coenzyme A; Cytidine monophosphate; Cytidine triphosphate; Dihydroxyacetone phosphate; Glycerol 3-phosphate; Hydrogen Ion; LysoPA(22:5(4Z,7Z,10Z,13Z,16Z)/0:0); NAD; NADH; Osbondoyl-CoA; PA(22:5(4Z,7Z,10Z,13Z,16Z)/16:0); PG(16:0/16:0); PGP(22:5(4Z,7Z,10Z,13Z,16Z)/16:0); Phosphate; Pyrophosphate; Water

## Summary
Cardiolipin (CL) is an important component of the inner mitochondrial membrane where it constitutes about 20% of the total lipid composition. It is essential for the optimal function of numerous enzymes that are involved in mitochondrial energy metabolism (Wikipedia). Cardiolipin biosynthesis occurs mainly in the mitochondria, but there also exists an alternative synthesis route for CDP-diacylglycerol that takes place in the endoplasmic reticulum. This second route may supplement this pathway. All membrane-localized enzymes are coloured dark green in the image. First, dihydroxyacetone phosphate (or glycerone phosphate) from glycolysis is used by the cytosolic enzyme glycerol-3-phosphate dehydrogenase [NAD(+)] to synthesize sn-glycerol 3-phosphate. Second, the mitochondrial outer membrane enzyme glycerol-3-phosphate acyltransferase esterifies an acyl-group to the sn-1 position of sn-glycerol 3-phosphate to form 1-acyl-sn-glycerol 3-phosphate (lysophosphatidic acid or LPA). Third, the enzyme 1-acyl-sn-glycerol-3-phosphate acyltransferase converts LPA into phosphatidic acid (PA or 1,2-diacyl-sn-glycerol 3-phosphate) by esterifying an acyl-group to the sn-2 position of the glycerol backbone. PA is then transferred to the inner mitochondrial membrane to continue cardiolipin synthesis. Fourth, magnesium-dependent phosphatidate cytidylyltransferase catalyzes the conversion of PA into CDP-diacylglycerol. Fifth, CDP-diacylglycerol--glycerol-3-phosphate 3-phosphatidyltransferase synthesizes phosphatidylglycerophosphate (PGP). Sixth, phosphatidylglycerophosphatase and protein-tyrosine phosphatase dephosphorylates PGP to form phosphatidylglycerol (PG). Last, cardiolipin synthase catalyzes the synthesis of cardiolipin by transferring a phosphatidyl group from a second CDP-diacylglycerol to PG. It requires a divalent metal cation cofactor.

## References
PMID 16678169, PMID 21173190, PMID 22409430, PMID 16460752, PMID 24549054, PMID 7772607, PMID 14702039, PMID 17974005